Glycosphingolipid biosynthesis - ganglio series in Streptococcus suis SS12
Subsystem of Path2Models BMID000000142296, a genome-scale metabolic model of Streptococcus suis SS12. It holds 2 reactions and 1 gene.
The model assigns no subsystems; reactions are grouped by the KEGG pathway of their KEGG reaction, so a group may be only a fragment of its pathway. Arrows are two-way because the pipeline did not curate directions.

- H(+) + UDP + beta-D-GalNAc-(1->4)-[alpha-Neu5Ac-(2->3)]-beta-D-Gal-(1->4)-beta-D-Glc-(1<->1')-Cer <-> UDP-N-acetyl-alpha-D-galactosamine + alpha-N-acetylneuraminyl-(2->3)-alpha-D-galactosyl-(1->4)-beta-D-glucosyl-(1<->1)-ceramide in the intracellular. (N-Acetylneuraminyl)-galactosylglucosylceramide N-acetylgalactosaminyltransferase (EC 2.4.1.165, 2.4.1.92), encoded by SSU12_0586.
- H2O + beta-D-GalNAc-(1->4)-[alpha-Neu5Ac-(2->3)]-beta-D-Gal-(1->4)-beta-D-Glc-(1<->1')-Cer <-> N-acetyl-D-galactosamine + alpha-N-acetylneuraminyl-(2->3)-alpha-D-galactosyl-(1->4)-beta-D-glucosyl-(1<->1)-ceramide in the intracellular. N-Acetyl-D-galactosaminyl-(N-acetylneuraminyl)-D-galactosyl-D- glucosylceramide N-acetylhexosaminohydrolase (EC 3.2.1.52), encoded by SSU12_0586.